One subsystem of Os_PlantSeed_SEED_model (rtsantos3/RiceMM), a genome-scale metabolic model of Oryza sativa Japonica Group: 20 reactions and 18 genes.
The model file names no subsystems; reactions are grouped by the subsystem or pathway that their identifiers have in BiGG, VMH, KEGG or MetaCyc, so a group may be only a fragment of its pathway.

1. NAD+ phosphohydrolase, EC 3.6.1.22, 3.6.1.9
   H2O + NAD => AMP + 2 H+ + Nicotinamide ribonucleotide  (cytosol)
   Genes: unknown gene

2. ATP:nicotinamide-nucleotide adenylyltransferase, EC 2.7.7.1, 2.7.7.18
   ATP + Nicotinamide ribonucleotide <=> NAD + PPi  (cytosol)
   Genes: LOC_Os02g56980 or LOC_Os03g41470 or LOC_Os09g17870

3. Nicotinamide D-ribonucleotide phosphoribohydrolase, EC 3.2.2.14, 3.2.2.6
   H2O + Nicotinamide ribonucleotide => H+ + ribose-5-phosphate + Nicotinamide  (cytosol)
   Genes: unknown gene

4. Nicotinamide amidohydrolase, EC 3.5.1.19, 3.5.1.4
   H2O + Nicotinamide => NH3 + Niacin  (cytosol)
   Genes: (LOC_Os02g17620 or LOC_Os02g17640) or (LOC_Os02g39400 or LOC_Os04g44420)

5. S-Adenosyl-L-methionine:nicotinate N-methyltransferase, EC 2.1.1.7
   S-Adenosyl-L-methionine + Niacin <=> S-Adenosyl-homocysteine + Gynesine  (cytosol)
   Genes: unknown gene

6. Nicotinate D-ribonucleotide:pyrophosphate phosphoribosyltransferase, EC 2.4.2.11
   PRPP + Niacin => PPi + Nicotinate ribonucleotide  (cytosol)
   Genes: LOC_Os03g62110 or LOC_Os04g35060

7. ATP:nicotinamide-nucleotide adenylyltransferase, EC 2.7.7.1, 2.7.7.18
   ATP + Nicotinate ribonucleotide <=> PPi + Deamido-NAD  (cytosol)
   Genes: (LOC_Os02g56980 or LOC_Os03g41470 or LOC_Os09g17870) or (LOC_Os02g56980 or LOC_Os03g41470 or LOC_Os09g17870)

8. Deamino-NAD+:ammonia ligase (AMP-forming), EC 6.3.1.5, 6.3.5.1
   ATP + NH3 + Deamido-NAD => NAD + PPi + AMP + 2 H+  (cytosol)
   Genes: LOC_Os07g07260

9. Nicotinamide ribonucleotide phosphohydrolase, EC 3.1.3.5
   H2O + Nicotinamide ribonucleotide <=> Phosphate + N-Ribosylnicotinamide  (cytosol)
   Genes: LOC_Os01g51280 or LOC_Os03g44660 or LOC_Os07g10460

10. NAD+ phosphohydrolase, EC 3.6.1.22, 3.6.1.9
   H2O + NAD => AMP + 2 H+ + Nicotinamide ribonucleotide  (stroma)
   Genes: LOC_Os06g04910

11. ATP:NAD+ 2'-phosphotransferase, EC 2.7.1.23
   ATP + NAD => NADP + ADP + H+  (cytosol)
   Genes: unknown gene

12. ATP:NAD+ 2'-phosphotransferase, EC 2.7.1.23
   ATP + NAD => NADP + ADP + H+  (stroma)
   Genes: LOC_Os11g08670

13. NADPH:NAD+ oxidoreductase (B-specific), EC 1.6.1.1, 1.6.1.2, 1.6.1.3
   NAD + NADPH <=> NADH + NADP  (cytosol)
   Genes: unknown gene

14. NADP phosphatase, EC 3.1.3.-, 3.1.3.2
   H2O + NADP <=> NAD + Phosphate  (cytosol)
   Genes: unknown gene

15. L-aspartate oxidase, EC 1.4.3.16
   O2 + L-Aspartate => H2O2 + H+ + Iminoaspartate  (cytosol)
   Genes: unknown gene

16. quinolinate synthase, EC 2.5.1.72
   2 H2O + Phosphate + Quinolinate <=> Glycerone-phosphate + Iminoaspartate  (cytosol)
   Genes: unknown gene

17. L-aspartate oxidase, EC 1.4.3.16
   O2 + L-Aspartate => H2O2 + H+ + Iminoaspartate  (stroma)
   Genes: LOC_Os02g04170

18. quinolinate synthase, EC 2.5.1.72
   2 H2O + Phosphate + Quinolinate <=> Glycerone-phosphate + Iminoaspartate  (stroma)
   Genes: LOC_Os12g19304

19. Nicotinate-nucleotide:pyrophosphate phosphoribosyltransferase, EC 2.4.2.19
   H+ + PRPP + Quinolinate => CO2 + PPi + Nicotinate ribonucleotide  (cytosol)
   Genes: unknown gene

20. Nicotinate-nucleotide:pyrophosphate phosphoribosyltransferase, EC 2.4.2.19
   H+ + PRPP + Quinolinate => CO2 + PPi + Nicotinate ribonucleotide  (stroma)
   Genes: LOC_Os09g38060

Genes: LOC_Os06g04910, LOC_Os11g08670, LOC_Os02g56980, LOC_Os03g41470, LOC_Os09g17870, LOC_Os07g07260, LOC_Os02g04170, LOC_Os02g17620, LOC_Os02g17640, LOC_Os02g39400, LOC_Os04g44420, LOC_Os03g62110, LOC_Os04g35060, LOC_Os01g51280, LOC_Os03g44660, LOC_Os07g10460, LOC_Os09g38060, LOC_Os12g19304

Subsystem: Nicotinate and nicotinamide metabolism